AGORA2 Variovorax paradoxus 4MFCol3 1: Transport, periplasmatic (part 2 of 2)
Organism: Variovorax paradoxus 4MFCol3 1
291 reactions.

reaction | equation | compartment | EC | gene rule | PMID
Glycylphenylalanine diffusion extracellular to periplasm | Glycylphenylalanine [extracellular space] ⇌ Glycylphenylalanine [periplasm] | several | - | - | -
Glycyl-L-phenylalanine transport via ABC system, periplasmatic | ATP [cytosol] + Glycylphenylalanine [periplasm] + Water [cytosol] → ADP [cytosol] + Glycylphenylalanine [cytosol] + proton [cytosol] + hydrogenphosphate [cytosol] | several | - | - | -
Glycylproline diffusion extracellular to periplasm | Glycylproline [extracellular space] ⇌ Glycylproline [periplasm] | several | - | - | -
Glycyl-L-proline transport via ABC system, periplasmatic | ATP [cytosol] + Glycylproline [periplasm] + Water [cytosol] → ADP [cytosol] + Glycylproline [cytosol] + proton [cytosol] + hydrogenphosphate [cytosol] | several | - | - | -
Glycyl-L-tyrosine diffusion extracellular to periplasm | Glycyl-L-tyrosine [extracellular space] ⇌ Glycyl-L-tyrosine [periplasm] | several | - | - | -
Glycyl-L-tyrosine transport via ABC system, periplasmatic | ATP [cytosol] + Glycyl-L-tyrosine [periplasm] + Water [cytosol] → ADP [cytosol] + Glycyl-L-tyrosine [cytosol] + proton [cytosol] + hydrogenphosphate [cytosol] | several | - | - | -
Water diffusion extracellular to periplasm | Water [extracellular space] ⇌ Water [periplasm] | several | - | - | -
H2O Transport via Diffusion, periplasmatic | Water [periplasm] ⇌ Water [cytosol] | several | - | - | -
Malonate diffusion extracellular to periplasm | Malonate [extracellular space] ⇌ Malonate [periplasm] | several | - | - | -
Transport of malonate [extraorganism-cytosol](secondary symport), periplasmatic | Malonate [periplasm] + Sodium [periplasm] ⇌ Malonate [cytosol] + Sodium [cytosol] | several | - | - | -
hexanesulfonate diffusion extracellular to periplasm | hexanesulfonate [extracellular space] ⇌ hexanesulfonate [periplasm] | several | - | - | -
hexanesulfonate transport via ABC system, periplasmatic | ATP [cytosol] + Water [cytosol] + hexanesulfonate [periplasm] → ADP [cytosol] + proton [cytosol] + hexanesulfonate [cytosol] + hydrogenphosphate [cytosol] | several | - | - | -
Mercury (Hg+2) ABC transporter, periplasmatic | ATP [cytosol] + Water [cytosol] + Hg2+ [cytosol] → ADP [cytosol] + proton [cytosol] + Hg2+ [periplasm] + hydrogenphosphate [cytosol] | several | - | - | -
Hg2+ diffusion extracellular to periplasm | Hg2+ [extracellular space] ⇌ Hg2+ [periplasm] | several | - | - | -
L-histidine diffusion extracellular to periplasm | L-histidine [extracellular space] ⇌ L-histidine [periplasm] | several | - | - | -
L-histidine transport via ABC system, periplasmatic | ATP [cytosol] + Water [cytosol] + L-histidine [periplasm] → ADP [cytosol] + proton [cytosol] + L-histidine [cytosol] + hydrogenphosphate [cytosol] | several | 3.6.3.21 | - | -
L-histidine reversible transport via proton symport, periplasmatic | proton [periplasm] + L-histidine [periplasm] ⇌ proton [cytosol] + L-histidine [cytosol] | several | - | - | -
Hypoxanthine diffusion extracellular to periplasm | Hypoxanthine [extracellular space] ⇌ Hypoxanthine [periplasm] | several | - | - | -
Hypoxanthine Transport, periplasmatic | Hypoxanthine [periplasm] ⇌ Hypoxanthine [cytosol] | several | - | - | -
proton diffusion extracellular to periplasm | proton [extracellular space] ⇌ proton [periplasm] | several | - | - | -
L-isoleucine diffusion extracellular to periplasm | L-isoleucine [extracellular space] ⇌ L-isoleucine [periplasm] | several | - | - | -
L-isoleucine transport via ABC system, periplasmatic | ATP [cytosol] + Water [cytosol] + L-isoleucine [periplasm] → ADP [cytosol] + proton [cytosol] + L-isoleucine [cytosol] + hydrogenphosphate [cytosol] | several | - | - | -
Isethionic acid diffusion extracellular to periplasm | Isethionic acid [extracellular space] ⇌ Isethionic acid [periplasm] | several | - | - | -
isethionate transport via ABC system, periplasmatic | ATP [cytosol] + Water [cytosol] + Isethionic acid [periplasm] → ADP [cytosol] + proton [cytosol] + Isethionic acid [cytosol] + hydrogenphosphate [cytosol] | several | - | - | -
potassium diffusion extracellular to periplasm | potassium [extracellular space] ⇌ potassium [periplasm] | several | - | - | -
D-lactate diffusion extracellular to periplasm | D-lactate [extracellular space] ⇌ D-lactate [periplasm] | several | - | - | -
D-Lactate Transport via Proton Symport, periplasmatic | proton [periplasm] + D-lactate [periplasm] ⇌ proton [cytosol] + D-lactate [cytosol] | several | - | - | -
L-lactate diffusion extracellular to periplasm | L-lactate [extracellular space] ⇌ L-lactate [periplasm] | several | - | - | -
L-Lactate Reversible Transport via Proton Symport, periplasmatic | proton [periplasm] + L-lactate [periplasm] ⇌ proton [cytosol] + L-lactate [cytosol] | several | - | - | -
L-cysteate(1-) diffusion extracellular to periplasm | L-cysteate(1-) [extracellular space] ⇌ L-cysteate(1-) [periplasm] | several | - | - | -
L-cysteate transport via ABC system, periplasmatic | L-cysteate(1-) [periplasm] + ATP [cytosol] + Water [cytosol] → L-cysteate(1-) [cytosol] + ADP [cytosol] + proton [cytosol] + hydrogenphosphate [cytosol] | several | - | - | -
L-leucine diffusion extracellular to periplasm | L-leucine [extracellular space] ⇌ L-leucine [periplasm] | several | - | - | -
L-leucine transport via ABC system, periplasmatic | ATP [cytosol] + Water [cytosol] + L-leucine [periplasm] → ADP [cytosol] + proton [cytosol] + L-leucine [cytosol] + hydrogenphosphate [cytosol] | several | - | - | -
L-leucine reversible transport via proton symport, periplasmatic | proton [periplasm] + L-leucine [periplasm] ⇌ proton [cytosol] + L-leucine [cytosol] | several | - | - | -
L-lysine diffusion extracellular to periplasm | L-lysine [extracellular space] ⇌ L-lysine [periplasm] | several | - | - | -
L-lysine transport out via proton antiport reversible, periplasmatic | proton [periplasm] + L-lysine [cytosol] ⇌ proton [cytosol] + L-lysine [periplasm] | several | - | - | -
Maltohexaose diffusion extracellular to periplasm | Maltohexaose [extracellular space] ⇌ Maltohexaose [periplasm] | several | - | - | -
maltohexaose transport via ABC system, periplasmatic | ATP [cytosol] + Water [cytosol] + Maltohexaose [periplasm] → ADP [cytosol] + proton [cytosol] + Maltohexaose [cytosol] + hydrogenphosphate [cytosol] | several | - | - | -
maltotriose diffusion extracellular to periplasm | maltotriose [extracellular space] ⇌ maltotriose [periplasm] | several | - | - | -
Maltotriose transport via ABC system, periplasmatic | ATP [cytosol] + Water [cytosol] + maltotriose [periplasm] → ADP [cytosol] + proton [cytosol] + maltotriose [cytosol] + hydrogenphosphate [cytosol] | several | 3.6.3 | - | -
Maltose diffusion extracellular to periplasm | Maltose [extracellular space] ⇌ Maltose [periplasm] | several | - | - | -
maltose transport via ABC system, periplasmatic | ATP [cytosol] + Water [cytosol] + Maltose [periplasm] → ADP [cytosol] + proton [cytosol] + Maltose [cytosol] + hydrogenphosphate [cytosol] | several | 3.6.3.19 | - | -
maltose transport via PEP:Pyr PTS, periplasmatic | Maltose [periplasm] + Phosphoenolpyruvate [cytosol] → Maltose 6-phosphate [cytosol] + Pyruvate [cytosol] | several | - | - | -
(S)-malate(2-) diffusion extracellular to periplasm | L-malate [extracellular space] ⇌ L-malate [periplasm] | several | - | - | -
L-malate reversible transport via proton symport, periplasmatic | proton [periplasm] + L-malate [periplasm] ⇌ proton [cytosol] + L-malate [cytosol] | several | - | - | -
D-Mannose diffusion extracellular to periplasm | D-Mannose [extracellular space] ⇌ D-Mannose [periplasm] | several | - | - | -
D-mannose transport via PEP:Pyr PTS, periplasmatic | D-Mannose [periplasm] + Phosphoenolpyruvate [cytosol] → D-Mannose 6-phosphate [cytosol] + Pyruvate [cytosol] | several | - | - | -
L-methionyl-L-alanine diffusion extracellular to periplasm | L-methionyl-L-alanine [extracellular space] ⇌ L-methionyl-L-alanine [periplasm] | several | - | - | -
L-methionyl-L-alanine transport via ABC system, periplasmatic | ATP [cytosol] + Water [cytosol] + L-methionyl-L-alanine [periplasm] → ADP [cytosol] + proton [cytosol] + L-methionyl-L-alanine [cytosol] + hydrogenphosphate [cytosol] | several | - | - | -
L-methionine-R-sulfoxide diffusion extracellular to periplasm | L-methionine-R-sulfoxide [extracellular space] ⇌ L-methionine-R-sulfoxide [periplasm] | several | - | - | -
L-methionine R-oxide transport via ABC system, periplasmatic | ATP [cytosol] + Water [cytosol] + L-methionine-R-sulfoxide [periplasm] → ADP [cytosol] + proton [cytosol] + L-methionine-R-sulfoxide [cytosol] + hydrogenphosphate [cytosol] | several | - | - | -
L-Methionine Sulfoxide diffusion extracellular to periplasm | L-Methionine Sulfoxide [extracellular space] ⇌ L-Methionine Sulfoxide [periplasm] | several | - | - | -
L-methionine S-oxide transport via ABC system, periplasmatic | ATP [cytosol] + Water [cytosol] + L-Methionine Sulfoxide [periplasm] → ADP [cytosol] + proton [cytosol] + L-Methionine Sulfoxide [cytosol] + hydrogenphosphate [cytosol] | several | - | - | -
D-Methionine diffusion extracellular to periplasm | D-Methionine [extracellular space] ⇌ D-Methionine [periplasm] | several | - | - | -
D-methionine transport via ABC system, periplasmatic | ATP [cytosol] + Water [cytosol] + D-Methionine [periplasm] → ADP [cytosol] + proton [cytosol] + D-Methionine [cytosol] + hydrogenphosphate [cytosol] | several | - | - | -
L-methionine diffusion extracellular to periplasm | L-methionine [extracellular space] ⇌ L-methionine [periplasm] | several | - | - | -
L-methionine transport via ABC system, periplasmatic | ATP [cytosol] + Water [cytosol] + L-methionine [periplasm] → ADP [cytosol] + proton [cytosol] + L-methionine [cytosol] + hydrogenphosphate [cytosol] | several | - | - | -
magnesium diffusion extracellular to periplasm | magnesium [extracellular space] ⇌ magnesium [periplasm] | several | - | - | -
magnesium transport via ABC system, periplasmatic | ATP [cytosol] + Water [cytosol] + magnesium [periplasm] → ADP [cytosol] + proton [cytosol] + magnesium [cytosol] + hydrogenphosphate [cytosol] | several | - | - | -
magnesium transport in/out via permease (no H+), periplasmatic | magnesium [cytosol] ⇌ magnesium [periplasm] | several | - | - | -
Mn2+ diffusion extracellular to periplasm | Mn2+ [extracellular space] ⇌ Mn2+ [periplasm] | several | - | - | -
manganese transport in via proton symport, periplasmatic | proton [periplasm] + Mn2+ [periplasm] → proton [cytosol] + Mn2+ [cytosol] | several | - | - | -
D-Mannitol diffusion extracellular to periplasm | D-Mannitol [extracellular space] ⇌ D-Mannitol [periplasm] | several | - | - | -
mannitol transport via PEP:Pyr PTS, periplasmatic | D-Mannitol [periplasm] + Phosphoenolpyruvate [cytosol] → D-Mannitol 1-phosphate [cytosol] + Pyruvate [cytosol] | several | - | - | -
3-(n-Morpholino)Propanesulfonic Acid diffusion extracellular to periplasm | 3-(n-Morpholino)Propanesulfonic Acid [extracellular space] ⇌ 3-(n-Morpholino)Propanesulfonic Acid [periplasm] | several | - | - | -
MOPS transport via ABC system, periplasmatic | ATP [cytosol] + Water [cytosol] + 3-(n-Morpholino)Propanesulfonic Acid [periplasm] → ADP [cytosol] + proton [cytosol] + 3-(n-Morpholino)Propanesulfonic Acid [cytosol] + hydrogenphosphate [cytosol] | several | - | - | -
Menaquinone 7 diffusion extracellular to periplasm | Menaquinone 7 [extracellular space] ⇌ Menaquinone 7 [periplasm] | several | - | - | -
Menaquinone secretion (menaquinone 7), periplasmatic | Menaquinone 7 [periplasm] → Menaquinone 7 [cytosol] | several | - | - | -
methanesulfonate diffusion extracellular to periplasm | methanesulfonate [extracellular space] ⇌ methanesulfonate [periplasm] | several | - | - | -
methanesulfonate transport via ABC system (periplasm), periplasmatic | ATP [cytosol] + Water [cytosol] + methanesulfonate [periplasm] → ADP [cytosol] + proton [cytosol] + methanesulfonate [cytosol] + hydrogenphosphate [cytosol] | several | - | - | -
Nitrous oxide diffusion extracellular to periplasm | Nitrous oxide [extracellular space] ⇌ Nitrous oxide [periplasm] | several | - | - | -
Sodium diffusion extracellular to periplasm | Sodium [extracellular space] ⇌ Sodium [periplasm] | several | - | - | -
Sodium Proton Antiporter (H:Na Is 1:1), periplasmatic | proton [periplasm] + Sodium [cytosol] ⇌ proton [cytosol] + Sodium [periplasm] | several | - | - | -
Transport of Ammonium ion, periplasmatic | Ammonium [periplasm] ⇌ Ammonium [cytosol] | several | - | - | -
Ammonium diffusion extracellular to periplasm | Ammonium [extracellular space] ⇌ Ammonium [periplasm] | several | - | - | -
NMN diffusion extracellular to periplasm | NMN [extracellular space] ⇌ NMN [periplasm] | several | - | - | -
NMN permease, periplasmatic | NMN [periplasm] → NMN [cytosol] | several | - | - | -
Nitrite diffusion extracellular to periplasm | Nitrite [extracellular space] ⇌ Nitrite [periplasm] | several | - | - | -
nitrite transport in via proton symport, reversible, periplasmatic | proton [periplasm] + Nitrite [periplasm] ⇌ proton [cytosol] + Nitrite [cytosol] | several | - | - | -
Nitrate diffusion extracellular to periplasm | Nitrate [extracellular space] ⇌ Nitrate [periplasm] | several | - | - | -
nitrate transport via ABC system, periplasmatic | ATP [cytosol] + Water [cytosol] + Nitrate [periplasm] → ADP [cytosol] + proton [cytosol] + Nitrate [cytosol] + hydrogenphosphate [cytosol] | several | 3.6.3.26 | - | -
nitrate transport in via proton symport, periplasmatic | proton [periplasm] + Nitrate [periplasm] → proton [cytosol] + Nitrate [cytosol] | several | - | - | -
Nitric oxide diffusion extracellular to periplasm | Nitric oxide [extracellular space] ⇌ Nitric oxide [periplasm] | several | - | - | -
O2 transport in via diffusion, periplasmatic | O2 [periplasm] → O2 [cytosol] | several | - | - | -
O2 diffusion extracellular to periplasm | O2 [extracellular space] ⇌ O2 [periplasm] | several | - | - | -
octadecanoate (n-C18:0) diffusion extracellular to periplasm | octadecanoate (n-C18:0) [extracellular space] ⇌ octadecanoate (n-C18:0) [periplasm] | several | - | - | -
Octadecanoate transport via proton symport, periplasmatic | proton [periplasm] + octadecanoate (n-C18:0) [periplasm] → proton [cytosol] + octadecanoate (n-C18:0) [cytosol] | several | - | - | -
Oxalate secretion by diffusion, periplasmatic | oxalate(2-) [cytosol] → oxalate(2-) [periplasm] | several | - | - | -
oxalate(2-) diffusion extracellular to periplasm | oxalate(2-) [extracellular space] ⇌ oxalate(2-) [periplasm] | several | - | - | -
Lead diffusion extracellular to periplasm | Lead [extracellular space] ⇌ Lead [periplasm] | several | - | - | -
Lead (Pb+2) ABC transporter, periplasmatic | ATP [cytosol] + Water [cytosol] + Lead [cytosol] → ADP [cytosol] + proton [cytosol] + Lead [periplasm] + hydrogenphosphate [cytosol] | several | - | - | -
Protoheme diffusion extracellular to periplasm | Protoheme [extracellular space] ⇌ Protoheme [periplasm] | several | - | - | -
Heme transport via ABC system, periplasmatic | ATP [cytosol] + Water [cytosol] + Protoheme [periplasm] → ADP [cytosol] + proton [cytosol] + Protoheme [cytosol] + hydrogenphosphate [cytosol] | several | - | - | -
L-phenylalanine diffusion extracellular to periplasm | L-phenylalanine [extracellular space] ⇌ L-phenylalanine [periplasm] | several | - | - | -
L-phenylalanine reversible transport via proton symport, periplasmatic | proton [periplasm] + L-phenylalanine [periplasm] ⇌ proton [cytosol] + L-phenylalanine [cytosol] | several | - | - | -
keto-phenylpyruvate diffusion extracellular to periplasm | keto-phenylpyruvate [extracellular space] ⇌ keto-phenylpyruvate [periplasm] | several | - | - | -
Phenylpyruvate transport in via proton symport reversible, periplasmatic | proton [periplasm] + keto-phenylpyruvate [periplasm] ⇌ proton [cytosol] + keto-phenylpyruvate [cytosol] | several | - | - | -
phosphate transport via ABC system, periplasmatic | ATP [cytosol] + Water [cytosol] + hydrogenphosphate [periplasm] → ADP [cytosol] + proton [cytosol] + 2 hydrogenphosphate [cytosol] | several | - | - | -
PIt6b irreversible, periplasmatic | proton [periplasm] + hydrogenphosphate [periplasm] → proton [cytosol] + hydrogenphosphate [cytosol] | several | - | - | -
PIt7ir, periplasmatic | 3 Sodium [periplasm] + hydrogenphosphate [periplasm] → 3 Sodium [cytosol] + hydrogenphosphate [cytosol] | several | - | - | -
hydrogenphosphate diffusion extracellular to periplasm | hydrogenphosphate [extracellular space] ⇌ hydrogenphosphate [periplasm] | several | - | - | -
Diphosphate exporter, periplasmatic | Diphosphate [cytosol] → Diphosphate [periplasm] | several | - | - | -
Diphosphate diffusion extracellular to periplasm | Diphosphate [extracellular space] ⇌ Diphosphate [periplasm] | several | - | - | -
L-proline diffusion extracellular to periplasm | L-proline [extracellular space] ⇌ L-proline [periplasm] | several | - | - | -
Transport of Proline via Pat4, periplasmatic | L-proline [periplasm] ⇌ L-proline [cytosol] | several | - | - | -
L-proline transport via ABC system, periplasmatic | ATP [cytosol] + Water [cytosol] + L-proline [periplasm] → ADP [cytosol] + proton [cytosol] + hydrogenphosphate [cytosol] + L-proline [cytosol] | several | - | - | -
L proline transport in via proton symport, periplasmatic | proton [periplasm] + L-proline [periplasm] → proton [cytosol] + L-proline [cytosol] | several | - | - | -
Putrescine diffusion extracellular to periplasm | Putrescine [extracellular space] ⇌ Putrescine [periplasm] | several | - | - | -
Putrescine-ABC transport, periplasmatic | ATP [cytosol] + Water [cytosol] + Putrescine [periplasm] → ADP [cytosol] + proton [cytosol] + hydrogenphosphate [cytosol] + Putrescine [cytosol] | several | 3.6.3.31 | - | -
putrescine transport in via proton symport, periplasmatic | proton [periplasm] + Putrescine [periplasm] ⇌ proton [cytosol] + Putrescine [cytosol] | several | - | - | -
pyruvate diffusion extracellular to periplasm | Pyruvate [extracellular space] ⇌ Pyruvate [periplasm] | several | - | - | -
D-ribose diffusion extracellular to periplasm | D-ribose [extracellular space] ⇌ D-ribose [periplasm] | several | - | - | -
D-ribose transport via ABC system, periplasmatic | ATP [cytosol] + Water [cytosol] + D-ribose [periplasm] → ADP [cytosol] + proton [cytosol] + hydrogenphosphate [cytosol] + D-ribose [cytosol] | several | 3.6.3.17 | - | -
D-ribose transport out via ABC system, periplasmatic | ATP [cytosol] + Water [cytosol] + D-ribose [cytosol] → ADP [cytosol] + proton [cytosol] + hydrogenphosphate [cytosol] + D-ribose [periplasm] | several | - | - | -
Salicin diffusion extracellular to periplasm | Salicin [extracellular space] ⇌ Salicin [periplasm] | several | - | - | -
salicin transport via PEP:Pyr PTS, periplasmatic | Phosphoenolpyruvate [cytosol] + Salicin [periplasm] → Pyruvate [cytosol] + Salicin 6-phosphate [cytosol] | several | - | - | -
D-glucitol diffusion extracellular to periplasm | D-glucitol [extracellular space] ⇌ D-glucitol [periplasm] | several | - | - | -
D sorbitol transport via PEPPyr PTS, periplasmatic | Phosphoenolpyruvate [cytosol] + D-glucitol [periplasm] → Pyruvate [cytosol] + D-Sorbitol 6-phosphate [cytosol] | several | - | - | -
D sorbitol transport in via proton symport, periplasmatic | proton [periplasm] + D-glucitol [periplasm] ⇌ proton [cytosol] + D-glucitol [cytosol] | several | - | - | -
L-serine diffusion extracellular to periplasm | L-serine [extracellular space] ⇌ L-serine [periplasm] | several | - | - | -
L-serine reversible transport via proton symport, periplasmatic | proton [periplasm] + L-serine [periplasm] ⇌ proton [cytosol] + L-serine [cytosol] | several | - | - | -
sulfate diffusion extracellular to periplasm | sulfate [extracellular space] ⇌ sulfate [periplasm] | several | - | - | -
sulfate transport in via proton symport, periplasmatic | proton [periplasm] + sulfate [periplasm] ⇌ proton [cytosol] + sulfate [cytosol] | several | - | - | -
sulfate transport via ABC system, periplasmatic | ATP [cytosol] + Water [cytosol] + sulfate [periplasm] → ADP [cytosol] + proton [cytosol] + hydrogenphosphate [cytosol] + sulfate [cytosol] | several | 3.6.3.25 | - | -
Spermidine diffusion extracellular to periplasm | Spermidine [extracellular space] ⇌ Spermidine [periplasm] | several | - | - | -
spermidine transport via ABC system, periplasmatic | ATP [cytosol] + Water [cytosol] + Spermidine [periplasm] → ADP [cytosol] + proton [cytosol] + hydrogenphosphate [cytosol] + Spermidine [cytosol] | several | 3.6.3.31 | - | -
Succinate diffusion extracellular to periplasm | Succinate [extracellular space] ⇌ Succinate [periplasm] | several | - | - | -
succinate transport via proton symport, periplasmatic | proton [periplasm] + Succinate [periplasm] ⇌ proton [cytosol] + Succinate [cytosol] | several | - | - | -
Sucrose diffusion extracellular to periplasm | Sucrose [extracellular space] ⇌ Sucrose [periplasm] | several | - | - | -
sucrose transport via PEP:Pyr PTS, periplasmatic | Phosphoenolpyruvate [cytosol] + Sucrose [periplasm] → Pyruvate [cytosol] + Sucrose 6-phosphate [cytosol] | several | - | - | -
sulfoacetate diffusion extracellular to periplasm | sulfoacetate [extracellular space] ⇌ sulfoacetate [periplasm] | several | - | - | -
sulfoacetate transport via ABC system, periplasmatic | ATP [cytosol] + Water [cytosol] + sulfoacetate [periplasm] → ADP [cytosol] + proton [cytosol] + hydrogenphosphate [cytosol] + sulfoacetate [cytosol] | several | - | - | -
Taurine diffusion extracellular to periplasm | Taurine [extracellular space] ⇌ Taurine [periplasm] | several | - | - | -
taurine transport via ABC system, periplasmatic | ATP [cytosol] + Water [cytosol] + Taurine [periplasm] → ADP [cytosol] + proton [cytosol] + hydrogenphosphate [cytosol] + Taurine [cytosol] | several | 3.6.3.36 | - | -
Trehalose diffusion extracellular to periplasm | Trehalose [extracellular space] ⇌ Trehalose [periplasm] | several | - | - | -
trehalose transport via PEP:Pyr PTS, periplasmatic | Phosphoenolpyruvate [cytosol] + Trehalose [periplasm] → Pyruvate [cytosol] + alpha,alpha-Trehalose 6-phosphate [cytosol] | several | 2.7.1.69 | - | -
thiosulfate(2-) diffusion extracellular to periplasm | thiosulfate(2-) [extracellular space] ⇌ thiosulfate(2-) [periplasm] | several | - | - | -
thiosulfate transport via ABC system, periplasmatic | ATP [cytosol] + Water [cytosol] + thiosulfate(2-) [periplasm] → ADP [cytosol] + proton [cytosol] + hydrogenphosphate [cytosol] + thiosulfate(2-) [cytosol] | several | 3.6.3.25 | - | -
tetradecanoate (n-C14:0) diffusion extracellular to periplasm | tetradecanoate (n-C14:0) [extracellular space] ⇌ tetradecanoate (n-C14:0) [periplasm] | several | - | - | -
Tetradecanoate (Transport), periplasmatic | tetradecanoate (n-C14:0) [periplasm] ⇌ tetradecanoate (n-C14:0) [cytosol] | several | - | - | -
uracil diffusion extracellular to periplasm | uracil [extracellular space] ⇌ uracil [periplasm] | several | - | - | -
uracil transport in via proton symport, periplasmatic | proton [periplasm] + uracil [periplasm] → proton [cytosol] + uracil [cytosol] | several | - | - | -
L-valine diffusion extracellular to periplasm | L-valine [extracellular space] ⇌ L-valine [periplasm] | several | - | - | -
L-valine transport via ABC system, periplasmatic | ATP [cytosol] + Water [cytosol] + L-valine [periplasm] → ADP [cytosol] + proton [cytosol] + hydrogenphosphate [cytosol] + L-valine [cytosol] | several | - | - | -
Xanthine diffusion extracellular to periplasm | Xanthine [extracellular space] ⇌ Xanthine [periplasm] | several | - | - | -
xanthine transport in via proton symport, periplasmatic | proton [periplasm] + Xanthine [periplasm] ⇌ proton [cytosol] + Xanthine [cytosol] | several | - | - | -
aldehydo-D-xylose diffusion extracellular to periplasm | aldehydo-D-xylose [extracellular space] ⇌ aldehydo-D-xylose [periplasm] | several | - | - | -
D-xylose transport via ABC system, periplasmatic | ATP [cytosol] + Water [cytosol] + aldehydo-D-xylose [periplasm] → ADP [cytosol] + proton [cytosol] + hydrogenphosphate [cytosol] + aldehydo-D-xylose [cytosol] | several | - | - | -